One subsystem of 1358410.3 (emmamglass/PATHGENN), a genome-scale metabolic model of Campylobacter coli 15-537360: 19 reactions and 17 genes.
The model file names no subsystems; reactions are grouped by the subsystem or pathway that their identifiers have in BiGG, VMH, KEGG or MetaCyc, so a group may be only a fragment of its pathway.
Identifiers like dno:DNO_0538 are KEGG genes, often of other species, which seem to stand in for this genome's matching genes.

1. R05614, EC 2.1.1.64
   2-Octaprenyl-3-methyl-5-hydroxy-6-methoxy-1,4-benzoquinone + S-Adenosyl-L-methionine ⇌ Ubiquinone-8 + S-Adenosyl-homocysteine + 3 H+  (cytosol)
   Genes: dno:DNO_0538 or csf:CSUB8523_0044 or cij:WG74_04900

2. S-Adenosyl-L-Methionine:3-(All-Trans-Octaprenyl)Benzene-1,2-Diol 2-O-Methyltransferase, EC 2.1.1.222
   2-Octaprenyl-6-hydroxyphenol + S-Adenosyl-L-methionine ⇌ 2-Octaprenyl-6-methoxyphenol + S-Adenosyl-homocysteine + H+  (cytosol)
   Genes: dno:DNO_0538 or csf:CSUB8523_0044 or cij:WG74_04900

3. S-Adenosyl-L-Methionine:3-Polyprenylcatechol 1-O-Methyltransferase;, EC 2.1.1.-, 2.1.1.222
   3-Polyprenylcatechol + S-Adenosyl-L-methionine ⇌ 2-Polyprenyl-6-methoxyphenol + S-Adenosyl-homocysteine + H+  (cytosol)
   Genes: dno:DNO_0538 or csf:CSUB8523_0044 or cij:WG74_04900

4. R08781, EC 2.1.1.114, 2.1.1.64
   2-Polyprenyl-3-methyl-5-hydroxy-6-methoxy-1,4-benzoquinone + S-Adenosyl-L-methionine ⇌ Q + S-Adenosyl-homocysteine  (cytosol)
   Genes: dno:DNO_0538 or csf:CSUB8523_0044 or cij:WG74_04900

5. R08774, EC 2.1.1.201
   2-Polyprenyl-6-methoxy-1,4-benzoquinone + S-Adenosyl-L-methionine ⇌ 2-Polyprenyl-3-methyl-6-methoxy-1,4-benzoquinone + S-Adenosyl-homocysteine + H+  (cytosol)
   Genes: ccc:G157_07025 or sted:SPTER_03210 or tos:Theos_1987

6. S-Adenosyl-L-Methione:Demethylmenaquinone Methyltransferase, EC 2.1.1.163
   2dmmq7 + S-Adenosyl-L-methionine ⇌ mql7 + S-Adenosyl-homocysteine + H+  (cytosol)
   Genes: ccc:G157_07025 or sted:SPTER_03210 or tos:Theos_1987

7. S-adenosyl-L-methione:demethylmenaquinol methyltransferase, EC 2.1.1.163
   Demethylmenaquinol + S-Adenosyl-L-methionine ⇌ Menaquinol + S-Adenosyl-homocysteine + H+  (cytosol)
   Genes: ccc:G157_07025 or sted:SPTER_03210 or tos:Theos_1987

8. Nadh:Menaquinone Oxidoreductase, EC 1.6.5.2
   NADH + H+ + mql7 ⇌ NAD + Menaquinol  (cytosol)
   Genes: bcz:BCE33L3128 or asip:AQUSIP_23710

9. rxn03397_c, EC 2.1.1.201
   2-Octaprenyl-6-methoxy-1,4-benzoquinone + S-Adenosyl-L-methionine → 2-Octaprenyl-3-methyl-6-methoxy-1,4-benzoquinone + S-Adenosyl-homocysteine + H+  (cytosol)
   Genes: ccc:G157_07025 or sted:SPTER_03210 or tos:Theos_1987

10. rxn04674, EC 2.1.1.163
   Demethylphylloquinone + S-Adenosyl-L-methionine → Vitamin K1 + S-Adenosyl-homocysteine + H+  (cytosol)
   Genes: ccc:G157_07025 or sted:SPTER_03210 or tos:Theos_1987

11. 4-Hydroxybenzoyl-CoA hydrolase, EC 3.1.2.23
   4-Hydroxybenzoyl-CoA + H2O → CoA + H+ + 4-Hydroxybenzoate  (cytosol)
   Genes: ebh:BSEPE_1076

12. All-Trans-Octaprenyl-Diphosphate:4-Hydroxybenzoate 3-Octaprenyltransferase, EC 2.5.1.-, 2.5.1.39
   4-Hydroxybenzoate + Farnesylfarnesylgeraniol → 3-Octaprenyl-4-hydroxybenzoate + PPi + H+  (cytosol)
   Genes: ccq:N149_1545

13. Polyisopentenylpyrolinate:4-hydroxybenzoate nonaprenyltransferase, EC 2.5.1.-, 2.5.1.39
   Polyprenyl diphosphate + 4-Hydroxybenzoate ⇌ 4-Hydroxy-3-polyprenylbenzoate + PPi + H+  (cytosol)
   Genes: ccq:N149_1545

14. 4-hydroxy-3-polyprenylbenzoate carboxy-lyase, EC 4.1.1.-
   2-Polyprenylphenol + CO2 ⇌ H+ + 4-Hydroxy-3-polyprenylbenzoate  (cytosol)
   Genes: ccq:N149_0535 or ccc:G157_05080

15. chorismate pyruvate-lyase (4-hydroxybenzoate-forming), EC 4.1.3.40
   Pyruvate + 4-Hydroxybenzoate → Chorismate  (cytosol)

16. R08588, EC 1.21.-.-
   Dehypoxanthine futalosine → Cyclic de-hypoxanthine futalosine + 2 H+  (cytosol)
   Genes: ccq:N149_0459 or tmai:FVE67_02820

17. RXN-2562, EC 2.1.1.95
   delta-Tocopherol + S-Adenosyl-L-methionine → beta-Tocopherol + S-Adenosyl-homocysteine + H+  (cytosol)
   Genes: enn:FRE64_10070

18. S-adenosyl-L-methionine:gamma-tocopherol 5-O-methyltransferase, EC 2.1.1.95
   gamma-Tocopherol + S-Adenosyl-L-methionine → Vitamin E + S-Adenosyl-homocysteine + H+  (cytosol)
   Genes: enn:FRE64_10070

19. Tyrosine Transaminase, EC 2.6.1.1, 2.6.1.5, 2.6.1.57
   L-Tyrosine + 2-Oxoglutarate ⇌ p-hydroxyphenylpyruvate + L-Glutamate  (cytosol)
   Genes: ccq:N149_0703 or ccc:G157_07065

Genes: dno:DNO_0538, csf:CSUB8523_0044, cij:WG74_04900, ccq:N149_1545, ccc:G157_07025, sted:SPTER_03210, tos:Theos_1987, ebh:BSEPE_1076, ccq:N149_0459, tmai:FVE67_02820, enn:FRE64_10070, ccq:N149_0703, ccc:G157_07065, bcz:BCE33L3128, asip:AQUSIP_23710, ccq:N149_0535, ccc:G157_05080

Subsystem: Ubiquinone and other terpenoid-quinone biosynthesis